Oxidative phosphorylation in Homo sapiens
Subsystem of blankName (QuantitativeBiology/ai-hackathon-humangem), a genome-scale metabolic model of Homo sapiens. It holds 10 reactions and 106 genes.

1. diphosphate phosphohydrolase, EC 3.6.1.1
   H2O + PPi → H+ + 2 Pi  (endoplasmic reticulum)
   Genes: LHPP or PPA2 or PRUNE1 or PPA1
   Evidence: PMID 10542310, 16300924

2. diphosphate phosphohydrolase, EC 3.6.1.1
   H2O + PPi → H+ + 2 Pi  (cytosol)
   Genes: LHPP or PPA2 or PRUNE1 or PPA1
   Evidence: PMID 10542310, 16300924

3. diphosphate phosphohydrolase, EC 3.6.1.1
   H2O + PPi → H+ + 2 Pi  (peroxisome)
   Genes: LHPP or PPA2 or PRUNE1 or PPA1
   Evidence: PMID 10542310, 16300924

4. MAR06911, EC 1.5.5.1
   FADH2 + ubiquinone ⇌ FAD + ubiquinol  (mitochondria)
   Genes: ETFA or ETFB or ETFDH or PRODH or PRODH2 or GPD2 or DHODH or CHDH
   Evidence: PMID 34428349

5. diphosphate phosphohydrolase, EC 3.6.1.1
   H2O + PPi → H+ + 2 Pi  (mitochondria)
   Genes: LHPP or PPA2 or PRUNE1 or PPA1
   Evidence: PMID 10542310, 16300924

6. ATP phosphohydrolase, EC 3.6.1.3, 3.6.1.5, 3.6.3.1, 3.6.3.10, 3.6.3.14, 3.6.3.8, 3.6.3.9, 3.6.4.3, 3.6.4.4, 3.6.4.6, 3.6.4.12, 3.6.4.13
   ADP [mitochondria] + Pi [mitochondria] + 3 H+ [inner mitochondria] → ATP [mitochondria] + 2 H+ [mitochondria] + H2O [mitochondria]
   Genes: ATP5F1D and ATP5F1B and ATP5PB and ATP5F1E and ATP5MC2 and ATP5F1A and ATP5MC3 and ATP5PF and ATP5MJ and ATP5MC1 and ATP5F1C and ATP5MG and ATP5PD and ATP5ME and ATP5MK and MT-ATP6 and MT-ATP8 and ATP5MF and ATP5PO and ATP5MGL and ATP5F1EP2
   Evidence: PMID 2687158

7. NADH:ubiquinone oxidoreductase, EC 1.6.5.3
   5 H+ [mitochondria] + NADH [mitochondria] + ubiquinone [mitochondria] → NAD+ [mitochondria] + ubiquinol [mitochondria] + 4 H+ [inner mitochondria]
   Genes: NDUFAB1 and NDUFS1 and NDUFB4 and NDUFB2 and NDUFB7 and NDUFC1 and NDUFS8 and NDUFS7 and NDUFB3 and NDUFA8 and NDUFA1 and NDUFA5 and NDUFA10 and NDUFA2 and NDUFB5 and NDUFA9 and NDUFB10 and NDUFS6 and NDUFB11 and NDUFB9 and NDUFC2 and NDUFS2 and NDUFV3 and NDUFS4 and NDUFB6 and NDUFB8 and NDUFV1 and NDUFS5 and NDUFA3 and NDUFA11 and NDUFV2 and NDUFB1 and NDUFA12 and NDUFA6 and NDUFA13 and COXFA4 and MT-ND6 and MT-ND2 and MT-ND5 and MT-ND3 and MT-ND4 and MT-ND1 and MT-ND4L and NDUFS3 and NDUFA7
   Evidence: PMID 27626371, 12611891

8. ferrocytochrome-c:oxygen oxidoreductase, EC 1.9.3.1
   4 ferrocytochrome C [mitochondria] + 8 H+ [mitochondria] + O2 [mitochondria] → 4 ferricytochrome C [mitochondria] + 2 H2O [mitochondria] + 4 H+ [inner mitochondria]
   Genes: MT-CO1 and MT-CO2 and MT-CO3 and (COX4I1 or COX4I2) and COX5A and COX5B and (COX6A1 or COX6A2) and (COX6B1 or COX6B2) and COX6C and (COX7A1 or COX7A2) and COX7B and COX7B2 and COX7C and COX8A and COXFA4
   Evidence: PMID 3030416

9. MAR06918, EC 1.10.2.2
   2 ferricytochrome C [mitochondria] + 2 H+ [mitochondria] + ubiquinol [mitochondria] → 2 ferrocytochrome C [mitochondria] + ubiquinone [mitochondria] + 4 H+ [inner mitochondria]
   Genes: UQCRC1 and UQCR11 and UQCRC2 and UQCRB and UQCRQ and UQCRFS1 and UQCRH and CYC1 and UQCR10 and MT-CYB
   Evidence: PMID 459885

10. CYOOm3i
   4 ferrocytochrome C [mitochondria] + 7.92 H+ [mitochondria] + O2 [mitochondria] → 4 ferricytochrome C [mitochondria] + 1.96 H2O [mitochondria] + 0.02 O2- [mitochondria] + 4 H+ [inner mitochondria]
   Genes: MT-CO1 and MT-CO2 and MT-CO3 and (COX4I1 or COX4I2) and COX5A and COX5B and (COX6A1 or COX6A2) and (COX6B1 or COX6B2) and COX6C and (COX7A1 or COX7A2) and COX7B and COX7B2 and COX7C and COX8A and COXFA4
   Note: This is ROS version of Complex IV, and blocked by default Closed in the default model.

Genes: LHPP, PPA2, PRUNE1, PPA1, ETFA, ETFB, ETFDH, PRODH, PRODH2, GPD2, DHODH, CHDH, MT-CO1, MT-CO2, MT-CO3, COX4I1, COX4I2, COX5A, COX5B, COX6A1, COX6A2, COX6B1, COX6B2, COX6C, COX7A1, COX7A2, COX7B, COX7B2, COX7C, COX8A, COXFA4, ATP5F1D, ATP5F1B, ATP5PB, ATP5F1E, ATP5MC2, ATP5F1A, ATP5MC3, ATP5PF, ATP5MJ, ATP5MC1, ATP5F1C, ATP5MG, ATP5PD, ATP5ME, ATP5MK, MT-ATP6, MT-ATP8, ATP5MF, ATP5PO, ATP5MGL, ATP5F1EP2, UQCRC1, UQCR11, UQCRC2, UQCRB, UQCRQ, UQCRFS1, UQCRH, CYC1, UQCR10, MT-CYB, NDUFAB1, NDUFS1, NDUFB4, NDUFB2, NDUFB7, NDUFC1, NDUFS8, NDUFS7, NDUFB3, NDUFA8, NDUFA1, NDUFA5, NDUFA10, NDUFA2, NDUFB5, NDUFA9, NDUFB10, NDUFS6, NDUFB11, NDUFB9, NDUFC2, NDUFS2, NDUFV3, NDUFS4, NDUFB6, NDUFB8, NDUFV1, NDUFS5, NDUFA3, NDUFA11, NDUFV2, NDUFB1, NDUFA12, NDUFA6, NDUFA13, MT-ND6, MT-ND2, MT-ND5, MT-ND3, MT-ND4, MT-ND1, MT-ND4L, NDUFS3, NDUFA7